One subsystem of Path2Models BMID000000141311, a genome-scale metabolic model of Treponema pallidum subsp. pallidum (strain SS14): 2 reactions and 2 genes.
The model assigns no subsystems; reactions are grouped by the KEGG pathway of their KEGG reaction, so a group may be only a fragment of its pathway. Arrows are two-way because the pipeline did not curate directions.

1. ATP:propanoate phosphotransferase, EC 2.7.2.1, 2.7.2.15
   ATP + propionate <=> propanoyl phosphate + ADP  (intracellular)
   Genes: TPASS_0476

2. propanoyl-CoA:phosphate propanoyltransferase, EC 2.3.1.8, 2.3.1.n10
   CoA + propanoyl phosphate <=> propionyl-CoA(4-) + phosphate  (intracellular)
   Genes: TPASS_0094

Subsystem: Propanoate metabolism